487.517 (emmamglass/PATHGENN): genome-scale metabolic model of Neisseria meningitidis
File 487.517.sbml in the GitHub repository emmamglass/PATHGENN.

The model has 959 reactions, 1071 metabolites and 666 genes. Metabolites by compartment: cytosol 1033, extracellular 38.
The model file names no subsystems; reactions are grouped by the subsystem or pathway that their identifiers have in BiGG, VMH, KEGG or MetaCyc, so a group may be only a fragment of its pathway.

Subsystems (reactions, genes):
- Reactions with no subsystem: 89, 90
- Purine metabolism: 69, 63
- Pyrimidine metabolism: 44, 41
- Exchange and demand reactions: 44, 0
- Fatty acid biosynthesis: 40, 13
- Transport: 32, 0
- Cysteine and methionine metabolism: 23, 33
- Glycolysis / Gluconeogenesis: 23, 33
- Arginine and proline metabolism: 22, 25
- Lipopolysaccharide biosynthesis: 20, 22
- Metabolism of xenobiotics by cytochrome P450: 20, 6
- Phenylalanine, tyrosine and tryptophan biosynthesis: 19, 22
- Glycine, serine and threonine metabolism: 19, 25
- Glycerophospholipid metabolism: 18, 13
- Alanine, aspartate and glutamate metabolism: 18, 21
- Ubiquinone and other terpenoid-quinone biosynthesis: 18, 18
- Valine, leucine and isoleucine biosynthesis: 17, 11
- Porphyrin and chlorophyll metabolism: 17, 21
- Pentose phosphate pathway: 16, 16
- One carbon pool by folate: 15, 13
- Folate biosynthesis: 15, 14
- Nicotinate and nicotinamide metabolism: 14, 20
- Pantothenate and CoA biosynthesis: 13, 13
- Valine, leucine and isoleucine degradation: 12, 6
- Pyruvate metabolism: 11, 14
- Citrate cycle (TCA cycle): 11, 17
- Amino sugar and nucleotide sugar metabolism: 11, 13
- Terpenoid backbone biosynthesis: 10, 9
- Riboflavin metabolism: 10, 9
- Glutathione metabolism: 10, 11
- Lysine biosynthesis: 9, 13
- Vitamin B6 metabolism: 9, 7
- Histidine metabolism: 9, 12
- Thiamine metabolism: 8, 8
- Glyoxylate and dicarboxylate metabolism: 8, 18
- Nitrogen metabolism: 8, 12
- Fluorobenzoate degradation: 7, 3
- Biotin metabolism: 7, 9
- Methane metabolism: 7, 9
- Fatty acid elongation: 7, 1
- Tryptophan metabolism: 6, 8
- Tyrosine metabolism: 6, 7
- Peptidoglycan biosynthesis: 6, 10
- Fructose and mannose metabolism: 6, 7
- Streptomycin biosynthesis: 6, 9
- Propanoate metabolism: 6, 9
- Fatty Acid Degradation: 6, 7
- Glucosinolate biosynthesis: 6, 1
- Phenylalanine metabolism: 5, 9
- Chlorocyclohexane and chlorobenzene degradation: 5, 2
- Selenocompound metabolism: 5, 18
- Carotenoid biosynthesis: 5, 3
- Xylene degradation: 5, 2
- Drug metabolism - other enzymes: 5, 3
- Toluene degradation: 4, 3
- beta-Alanine metabolism: 4, 4
- Aminobenzoate degradation: 4, 5
- Benzoate degradation: 4, 3
- Sulfur metabolism: 4, 4
- Drug metabolism - cytochrome P450: 4, 6
- D-Glutamine and D-glutamate metabolism: 3, 4
- Taurine and hypotaurine metabolism: 3, 6
- Starch and sucrose metabolism: 3, 3
- Phenylpropanoid biosynthesis: 3, 2
- fatty acid beta-oxidation II (peroxisome): 3, 2
- Nitrotoluene degradation: 3, 1
- Retinol metabolism: 3, 5
- Biosynthesis of ansamycins: 3, 3
- Cyanoamino acid metabolism: 3, 2
- D-Alanine metabolism: 2, 3
- Glycerolipid metabolism: 2, 5
- Aminoacyl-tRNA biosynthesis: 2, 3
- molybdenum cofactor biosynthesis: 2, 4
- Styrene degradation: 2, 3
- Inositol phosphate metabolism: 2, 2
- Lysine degradation: 2, 2
- Chloroalkane and chloroalkene degradation: 2, 6
- Naphthalene degradation: 2, 4
- Carbon fixation in photosynthetic organisms: 2, 2
- Arachidonic acid metabolism: 2, 2
- Ether lipid metabolism: 2, 1
- Pentose and glucuronate interconversions: 2, 2
- Butanoate metabolism: 2, 1
- thiazole biosynthesis III (eukaryotes): 2, 0
- pyruvate fermentation to acetate and lactate I: 1, 5
- superpathway of cytosolic glycolysis (plants), pyruvate dehydrogenase and TCA cycle: 1, 5
- Butirosin and neomycin biosynthesis: 1, 2
- Biosynthesis of type II polyketide backbone: 1, 1
- Kdo transfer to lipid IVA III (Chlamydia): 1, 2
- cyanate degradation: 1, 2
- C5-Branched dibasic acid metabolism: 1, 2
- Biosynthesis of unsaturated fatty acids: 1, 1
- Galactose metabolism: 1, 5
- Glycosphingolipid biosynthesis - ganglio series: 1, 2
- Sphingolipid metabolism: 1, 2
- superpathway of seleno-compound metabolism: 1, 2
- unsaturated, even numbered fatty acid beta-oxidation: 1, 1
- Lipoic acid metabolism: 1, 1
- enterobacterial common antigen biosynthesis: 1, 1
- superpathway of (Kdo)2-lipid A biosynthesis: 1, 1
- glycerol degradation V: 1, 1
- Limonene and pinene degradation: 1, 1
- Caprolactam degradation: 1, 1
- C4 photosynthetic carbon assimilation cycle, NAD-ME type: 1, 0
- iron reduction and absorption: 1, 0

Biomass reaction Biomass Reaction: 0.4 Protein biosynthesis + 0.15 RNA transcription + 0.05 DNA replication + 0.05 Lipid + 0.2 Cofactor Pool + 20 H2O + 20 ATP => Biomass + 20 ADP + 20 Phosphate